akk_GCF_018847015.1 (Zhangjyfree/fast-mic-manuscript): phenylethylamine degradation I
Organism: an organism or community that the file does not name
18 reactions and 3 genes.

- H2O + O2 + Tryptamine -> H2O2 + NH3 + Indoleacetaldehyde in the cytosol. Tryptamine:oxygen oxidoreductase(deaminating)(flavin-containing) (EC 1.4.3.4), encoded by NZ_CP072018_1_1051 or NZ_CP072018_1_1520 or NZ_CP072018_1_273. KEGG R02173; MetaNetX MNXR104952.
- H2O + O2 + Tyramine -> H2O2 + NH3 + 4-Hydroxyphenylacetaldehyde in the cytosol. Tyramine:oxygen oxidoreductase(deaminating)(flavin-containing) (EC 1.4.3.4), encoded by NZ_CP072018_1_1051 or NZ_CP072018_1_1520 or NZ_CP072018_1_273. KEGG R02382; MetaNetX MNXR104996.
- H2O + O2 + Aminoacetone -> H2O2 + NH3 + 2-Oxopropanal in the cytosol. Aminoacetone:oxygen oxidoreductase(deaminating)(flavin-containing) (EC 1.4.3.4), encoded by NZ_CP072018_1_1051 or NZ_CP072018_1_1520 or NZ_CP072018_1_273. KEGG R02529; MetaNetX MNXR95149.
- H2O + O2 + Arterenol -> H2O2 + NH3 + 3,4-Dihydroxymandelaldehyde in the cytosol. 4-[(1R)-2-Amino-1-hydroxyethyl]-1,2-benzenediol:oxygen oxidoreductase(deaminating)(flavin-containing) (EC 1.4.3.4), encoded by NZ_CP072018_1_1051 or NZ_CP072018_1_1520 or NZ_CP072018_1_273. KEGG R02532; MetaNetX MNXR94988.
- H2O + O2 + Phenethylamine -> H2O2 + NH3 + alpha-Tolualdehyde in the cytosol. Phenethylamine:oxygen oxidoreductase (deaminating) (EC 1.4.3.4), encoded by NZ_CP072018_1_1051 or NZ_CP072018_1_1520 or NZ_CP072018_1_273. KEGG R02613; MetaNetX MNXR102461.
- H2O + O2 + Serotonin -> H2O2 + NH3 + 5-Hydroxyindoleacetaldehyde in the cytosol. 5-Hydroxytryptamine:oxygen oxidoreductase(deaminating)(flavin-containing) (EC 1.4.3.4), encoded by NZ_CP072018_1_1051 or NZ_CP072018_1_1520 or NZ_CP072018_1_273. KEGG R02908; MetaNetX MNXR95082.
- H2O + O2 + L-Adrenaline -> H2O2 + 3,4-Dihydroxymandelaldehyde + Methanamine in the cytosol. 4-[(1R)-1-Hydroxy-2-(methylamino)ethyl]-1,2-benzenediol:oxygen oxidoreductase(deaminating)(flavin-containing) (EC 1.4.3.4), encoded by NZ_CP072018_1_1051 or NZ_CP072018_1_1520 or NZ_CP072018_1_273. KEGG R02919; MetaNetX MNXR107825.
- H2O + O2 + N-Acetylputrescine -> H2O2 + NH3 + N4-Acetylaminobutanal in the cytosol. N-Acetylputrescine:oxygen oxidoreductase(deaminating)(flavin-containing) (EC 1.4.3.4), encoded by NZ_CP072018_1_1051 or NZ_CP072018_1_1520 or NZ_CP072018_1_273. KEGG R04025; MetaNetX MNXR95900.
- H2O + O2 + Dopamine -> H2O2 + NH3 + Protocatechuatealdehyde in the cytosol. 4-(2-Aminoethyl)-1,2-benzenediol:oxygen oxidoreductase(deaminating)(flavin-containing) (EC 1.4.3.4), encoded by NZ_CP072018_1_1051 or NZ_CP072018_1_1520 or NZ_CP072018_1_273. KEGG R04300; MetaNetX MNXR94989.
- H2O + O2 + 3-Methylhistamine -> H2O2 + NH3 + Methylimidazoleacetaldehyde in the cytosol. N-Methylhistamine:oxygen oxidoreductase (deaminating) (copper-containing) (EC 1.4.3.4), encoded by NZ_CP072018_1_1051 or NZ_CP072018_1_1520 or NZ_CP072018_1_273. KEGG R04674; MetaNetX MNXR109037.
- H2O + O2 + 3-Methoxytyramine -> H2O2 + NH3 + 3-Methoxy-4-hydroxyphenylacetaldehyde in the cytosol. 3-Methoxytyramine:oxygen oxidoreductase (deaminating) (copper-containing) (EC 1.4.3.4), encoded by NZ_CP072018_1_1051 or NZ_CP072018_1_1520 or NZ_CP072018_1_273. KEGG R04890; MetaNetX MNXR94931.
- H2O + O2 + L-Normetanephrine -> H2O2 + NH3 + 3-Methoxy-4-hydroxyphenylglycolaldehyde in the cytosol. L-Normetanephrine:oxygen oxidoreductase (deaminating) (copper-containing) (EC 1.4.3.4), encoded by NZ_CP072018_1_1051 or NZ_CP072018_1_1520 or NZ_CP072018_1_273. KEGG R04893; MetaNetX MNXR109198.
- H2O + O2 + L-Metanephrine -> H2O2 + Methanamine + 3-Methoxy-4-hydroxyphenylglycolaldehyde in the cytosol. L-Metanephrine:oxygen oxidoreductase (deaminating) (flavin-containing) (EC 1.4.3.4), encoded by NZ_CP072018_1_1051 or NZ_CP072018_1_1520 or NZ_CP072018_1_273. KEGG R04894; MetaNetX MNXR109199.
- O2 + 3-Hydroxykynurenamine -> H2O2 + NH3 + Quinoline-4,8-diol in the cytosol. 3-Hydroxykynurenamine:oxygen oxidoreductase(deaminating)(flavin-containing) (EC 1.4.3.4), encoded by NZ_CP072018_1_1051 or NZ_CP072018_1_1520 or NZ_CP072018_1_273. KEGG R04907; MetaNetX MNXR94907.
- O2 + 5-Hydroxykynurenamine -> H2O2 + NH3 + Quinoline-4,6-diol in the cytosol. 5-Hydroxykynurenamine:oxygen oxidoreductase(deaminating)(flavin-containing) (EC 1.4.3.4), encoded by NZ_CP072018_1_1051 or NZ_CP072018_1_1520 or NZ_CP072018_1_273.
- H2O + O2 + Didemethylcitalopram -> H2O2 + NH3 + Citalopram aldehyde in the cytosol. didemethylcitalopram:oxygen oxidoreductase(deaminating)(flavin-containing) (EC 1.4.3.4), encoded by NZ_CP072018_1_1051 or NZ_CP072018_1_1520 or NZ_CP072018_1_273. KEGG R08348; MetaNetX MNXR97217.
- H2O + O2 + Citalopram -> H2O2 + Citalopram aldehyde + (CH3)2NH in the cytosol. Citalopram:oxygen oxidoreductase(deaminating)(flavin-containing) (EC 1.4.3.4), encoded by NZ_CP072018_1_1051 or NZ_CP072018_1_1520 or NZ_CP072018_1_273. KEGG R08346; MetaNetX MNXR111897.
- H2O + O2 + Demethylcitalopram -> H2O2 + Methanamine + Citalopram aldehyde in the cytosol. Demethylcitalopram:oxygen oxidoreductase(deaminating)(flavin-containing) (EC 1.4.3.4), encoded by NZ_CP072018_1_1051 or NZ_CP072018_1_1520 or NZ_CP072018_1_273. KEGG R08347; MetaNetX MNXR111898.

Genes: NZ_CP072018_1_1051, NZ_CP072018_1_1520, NZ_CP072018_1_273